Glyoxylate and dicarboxylate metabolism in Saccharomyces cerevisiae S288C
Subsystem of Model Exported from COBRA Toolbox (hongzhonglu/yeast_GEM_multi_omics_analysis), a genome-scale metabolic model of Saccharomyces cerevisiae S288C. It holds 7 reactions and 3 genes.

- 2 hydrogen peroxide => 2 H2O + oxygen in the cytoplasm. catalase, encoded by CTT1. KEGG ID curated (PR #220)
- formate + NAD => carbon dioxide + NADH in the cytoplasm. formate dehydrogenase, encoded by FDH1.
- isocitrate => glyoxylate + succinate in the cytoplasm. isocitrate lyase, encoded by ICL1.
- 3-oxalomalate(3-) <=> glyoxylate + oxaloacetate in the cytoplasm. 3-oxalomalate glyoxylate-lyase (oxaloacetate-forming), no gene assigned.
- coenzyme A + H+ + 2-hydroxyglutarate <=> glyoxylate + H2O + propionyl-CoA in the cytoplasm. seed:rxn00681, no gene assigned. metabolites observed in metabolomics data (PR #156) | model.S(400,3932) curated (PR #222) | model.S(601,3932) curated (PR #222) | model.S(610,3932) curated (PR #222)
- glyoxylate + H2O + propionyl-CoA => coenzyme A + H+ + (2R,3S)-3-methylmalate in the cytoplasm. malate/beta-methylmalate synthase, no gene assigned. metabolites observed in metabolomics data (PR #156)
- H2O + 2-phosphoglycolate => phosphate + glycolate in the cytoplasm. 2-phosphoglycolate phosphohydrolase, no gene assigned.

Genes: CTT1, FDH1, ICL1